Cardiolipin Biosynthesis CL(i-13:0/a-17:0/a-13:0/a-13:0) (SMP0055927, PW056844)

Organism: Homo sapiens
Category: Disease

Steps
1. NADH + Dihydroxyacetone phosphate + Hydrogen Ion => NAD + Glycerol 3-phosphate; catalyst: Glycerol-3-phosphate dehydrogenase [NAD(+)], cytoplasmic (GPD1)
2. Isotridecanoyl-CoA + Glycerol 3-phosphate => Coenzyme A + LPA(i-13:0/0:0); catalyst: Glycerol-3-phosphate acyltransferase 1, mitochondrial (GPAM)
3. Anteisoheptadecanoyl-CoA + LPA(i-13:0/0:0) => Coenzyme A + PA(i-13:0/a-17:0); catalyst: 1-acyl-sn-glycerol-3-phosphate acyltransferase epsilon (AGPAT5)
4. Cytidine triphosphate + PA(i-13:0/a-17:0) => CDP-DG(i-13:0/a-17:0) + Pyrophosphate; catalyst: Phosphatidate cytidylyltransferase 2 (CDS2); EC 2.7.7.41
5. CDP-DG(i-13:0/a-17:0) + Glycerol 3-phosphate => Cytidine monophosphate + PGP(i-13:0/a-17:0); catalyst: CDP-diacylglycerol--glycerol-3-phosphate 3-phosphatidyltransferase, mitochondrial (PGS1); EC 2.7.8.5
6. Water + PGP(i-13:0/a-17:0) => PG(i-13:0/a-17:0) + Phosphate; catalyst: Phosphatidylglycerophosphatase and protein-tyrosine phosphatase 1 (PTPMT1)
7. CDP-DG(a-13:0/a-13:0) + PG(i-13:0/a-17:0) => Cytidine monophosphate + CL(i-13:0/a-17:0/a-13:0/a-13:0); catalyst: Cardiolipin synthase (CRLS1)

Linked pathways
Glycolysis via Dihydroxyacetone phosphate

Proteins
Phosphatidate cytidylyltransferase 2 (CDS2, O95674); Cardiolipin synthase (CRLS1, Q9UJA2); CDP-diacylglycerol--glycerol-3-phosphate 3-phosphatidyltransferase, mitochondrial (PGS1, Q32NB8); Glycerol-3-phosphate acyltransferase 1, mitochondrial (GPAM, Q9HCL2); Glycerol-3-phosphate dehydrogenase [NAD(+)], cytoplasmic (GPD1, P21695); Phosphatidylglycerophosphatase and protein-tyrosine phosphatase 1 (PTPMT1, Q8WUK0); 1-acyl-sn-glycerol-3-phosphate acyltransferase epsilon (AGPAT5, Q9NUQ2)

Metabolites
Anteisoheptadecanoyl-CoA; CDP-DG(a-13:0/a-13:0); CDP-DG(i-13:0/a-17:0); CL(i-13:0/a-17:0/a-13:0/a-13:0); Coenzyme A; Cytidine monophosphate; Cytidine triphosphate; Dihydroxyacetone phosphate; Glycerol 3-phosphate; Hydrogen Ion; Isotridecanoyl-CoA; LPA(i-13:0/0:0); NAD; NADH; PA(i-13:0/a-17:0); PG(i-13:0/a-17:0); PGP(i-13:0/a-17:0); Phosphate; Pyrophosphate; Water

Description
Cardiolipin (CL) is an important component of the inner mitochondrial membrane where it constitutes about 20% of the total lipid composition. It is essential for the optimal function of numerous enzymes that are involved in mitochondrial energy metabolism. (Wikipedia) Cardiolipin biosynthesis occurs mainly in the mitochondria, but there also exists an alternative synthesis route for CDP-diacylglycerol that takes place in the endoplasmic reticulum. This second route may supplement this pathway. All membrane-localized enzymes are coloured dark green in the image. First, dihydroxyacetone phosphate (or glycerone phosphate) from glycolysis is used by the cytosolic enzyme glycerol-3-phosphate dehydrogenase [NAD(+)] to synthesize sn-glycerol 3-phosphate. Second, the mitochondrial outer membrane enzyme glycerol-3-phosphate acyltransferase esterifies an acyl-group to the sn-1 position of sn-glycerol 3-phosphate to form 1-acyl-sn-glycerol 3-phosphate (lysophosphatidic acid or LPA). Third, the enzyme 1-acyl-sn-glycerol-3-phosphate acyltransferase converts LPA into phosphatidic acid (PA or 1,2-diacyl-sn-glycerol 3-phosphate) by esterifying an acyl-group to the sn-2 position of the glycerol backbone. PA is then transferred to the inner mitochondrial membrane to continue cardiolipin synthesis. Fourth, magnesium-dependent phosphatidate cytidylyltransferase catalyzes the conversion of PA into CDP-diacylglycerol. Fifth, CDP-diacylglycerol--glycerol-3-phosphate 3-phosphatidyltransferase synthesizes phosphatidylglycerophosphate (PGP). Sixth, phosphatidylglycerophosphatase and protein-tyrosine phosphatase dephosphorylates PGP to form phosphatidylglycerol (PG). Last, cardiolipin synthase catalyzes the synthesis of cardiolipin by transferring a phosphatidyl group from a second CDP-diacylglycerol to PG. It requires a divalent metal cation cofactor. Newly synthesized cardiolipins undergo remodeling, a process carried out by the enzyme tafazzin. A mutated tafazzin gene disrupts this post-synthetic remodeling and causes Barth syndrome (BTHS), an X-linked human disease (PMID: 16973164). BTHS patients seem to lack acyl specificity and consequently, many potential cardiolipin species can exist (PMID: 16226238).

References
PMID 16678169, PMID 21173190, PMID 22409430, PMID 18238778, PMID 16460752, PMID 24549054, PMID 7772607, PMID 14702039, PMID 17974005